coenzyme A biosynthesis I (prokaryotic) in an organism or community that the file does not name
Subsystem of output_pathwaytools_HS (PaulineGHG/aucomana), a genome-scale metabolic model of an organism or community that the file does not name. It holds 4 reactions and 3 genes.

1. phosphopantothenoylcysteine decarboxylase/phosphopantothenate--cysteine ligase
   (R)-4'-phosphopantothenate + L-cysteine + CTP -> H+ + (R)-4'-phosphopantothenoyl-L-cysteine + diphosphate + CMP  (cytosol)
   Genes: EcHS_A3848

2. phosphopantothenoylcysteine decarboxylase/phosphopantothenate--cysteine ligase
   H+ + (R)-4'-phosphopantothenoyl-L-cysteine -> 4'-phosphopantetheine + CO2  (cytosol)
   Genes: EcHS_A3848

3. pantetheine-phosphate adenylyltransferase
   H+ + 4'-phosphopantetheine + ATP -> 3'-dephospho-CoA + diphosphate  (cytosol)
   Genes: EcHS_A3843

4. dephospho-CoA kinase
   3'-dephospho-CoA + ATP -> H+ + CoA + ADP  (cytosol)
   Genes: EcHS_A0108

Genes: EcHS_A0108, EcHS_A3848, EcHS_A3843